A KEGG organism pathway
Organism: Enterobacteriaceae bacterium S05 (Prokaryotes > Bacteria > Enterobacteria > unclassified Enterobacteriaceae) (part 1 of 11)
Projected from a reference pathway through KEGG orthologs, so not all of it need apply to this organism.

Reaction sequence 1:
Step 1: Acetyl-[acyl-carrier protein] + Malonyl-[acyl-carrier protein] <=> Acetoacetyl-[acp]. Acetyl-[acyl-carrier protein] + Malonyl-[acyl-carrier protein] <=> Acetoacetyl-[acp] + CO2 + Acyl-carrier protein (R04355, EC 2.3.1.179, 2.3.1.41). Catalysed by 3-oxoacyl-[acyl-carrier-protein] synthase I: CUC76_16995, CUC76_22800; 3-oxoacyl-[acyl-carrier-protein] synthase II: fabF (CUC76_02250), CUC76_05765, CUC76_16980.
Step 2: Acetoacetyl-[acp] <=> (3R)-3-Hydroxybutanoyl-[acyl-carrier protein]. (3R)-3-Hydroxybutanoyl-[acyl-carrier protein] + NADP+ <=> Acetoacetyl-[acp] + NADPH + H+ (R04533, EC 1.1.1.100). Catalysed by 3-oxoacyl-[acyl-carrier protein] reductase: CUC76_05775, CUC76_16985, CUC76_21585.
Step 3: (3R)-3-Hydroxybutanoyl-[acyl-carrier protein] <=> But-2-enoyl-[acyl-carrier protein]. (3R)-3-Hydroxybutanoyl-[acyl-carrier protein] <=> But-2-enoyl-[acyl-carrier protein] + H2O (R04428, EC 4.2.1.59). Catalysed by 3-hydroxyacyl-[acyl-carrier protein] dehydratase / trans-2-decenoyl-[acyl-carrier protein] isomerase: CUC76_06420; 3-hydroxyacyl-[acyl-carrier-protein] dehydratase: fabZ (CUC76_10645).
Step 4: But-2-enoyl-[acyl-carrier protein] <=> Butyryl-[acp]. Butyryl-[acp] + NAD+ <=> But-2-enoyl-[acyl-carrier protein] + NADH + H+ (R04429, EC 1.3.1.9). Catalysed by enoyl-[acyl-carrier protein] reductase I: CUC76_04265. Alternatively: Butyryl-[acp] + NADP+ <=> But-2-enoyl-[acyl-carrier protein] + NADPH + H+ (R04430, EC 1.3.1.10). Catalysed by enoyl-[acyl-carrier protein] reductase I: CUC76_04265.
Step 5: Butyryl-[acp] + Malonyl-[acyl-carrier protein] <=> 3-Oxohexanoyl-[acp]. Butyryl-[acp] + Malonyl-[acyl-carrier protein] <=> 3-Oxohexanoyl-[acp] + CO2 + Acyl-carrier protein (R04952, EC 2.3.1.179, 2.3.1.41). Catalysed by 3-oxoacyl-[acyl-carrier-protein] synthase I: CUC76_16995, CUC76_22800; 3-oxoacyl-[acyl-carrier-protein] synthase II: fabF, CUC76_05765, CUC76_16980.
Step 6: 3-Oxohexanoyl-[acp] <=> (3R)-3-Hydroxyhexanoyl-[acyl-carrier protein]. (3R)-3-Hydroxyhexanoyl-[acyl-carrier protein] + NADP+ <=> 3-Oxohexanoyl-[acp] + NADPH + H+ (R04953, EC 1.1.1.100). Catalysed by 3-oxoacyl-[acyl-carrier protein] reductase: CUC76_05775, CUC76_16985, CUC76_21585.
Step 7: (3R)-3-Hydroxyhexanoyl-[acyl-carrier protein] <=> trans-Hex-2-enoyl-[acp]. (3R)-3-Hydroxyhexanoyl-[acyl-carrier protein] <=> trans-Hex-2-enoyl-[acp] + H2O (R04954, EC 4.2.1.59). Catalysed by 3-hydroxyacyl-[acyl-carrier protein] dehydratase / trans-2-decenoyl-[acyl-carrier protein] isomerase: CUC76_06420; 3-hydroxyacyl-[acyl-carrier-protein] dehydratase: fabZ.
Step 8: trans-Hex-2-enoyl-[acp] <=> Hexanoyl-[acp]. Hexanoyl-[acp] + NAD+ <=> trans-Hex-2-enoyl-[acp] + NADH + H+ (R04955, EC 1.3.1.9). Catalysed by enoyl-[acyl-carrier protein] reductase I: CUC76_04265. Alternatively: Hexanoyl-[acp] + NADP+ <=> trans-Hex-2-enoyl-[acp] + NADPH + H+ (R04956, EC 1.3.1.10). Catalysed by enoyl-[acyl-carrier protein] reductase I: CUC76_04265.
Step 9: Hexanoyl-[acp] + Malonyl-[acyl-carrier protein] <=> 3-Oxooctanoyl-[acp]. Hexanoyl-[acp] + Malonyl-[acyl-carrier protein] <=> 3-Oxooctanoyl-[acp] + CO2 + Acyl-carrier protein (R04957, EC 2.3.1.179, 2.3.1.41). Catalysed by 3-oxoacyl-[acyl-carrier-protein] synthase I: CUC76_16995, CUC76_22800; 3-oxoacyl-[acyl-carrier-protein] synthase II: fabF, CUC76_05765, CUC76_16980.
Step 10: 3-Oxooctanoyl-[acp] <=> (3R)-3-Hydroxyoctanoyl-[acyl-carrier protein]. (3R)-3-Hydroxyoctanoyl-[acyl-carrier protein] + NADP+ <=> 3-Oxooctanoyl-[acp] + NADPH + H+ (R04536, EC 1.1.1.100). Catalysed by 3-oxoacyl-[acyl-carrier protein] reductase: CUC76_05775, CUC76_16985, CUC76_21585.
Step 11: (3R)-3-Hydroxyoctanoyl-[acyl-carrier protein] <=> trans-Oct-2-enoyl-[acp]. (3R)-3-Hydroxyoctanoyl-[acyl-carrier protein] <=> trans-Oct-2-enoyl-[acp] + H2O (R04537, EC 4.2.1.59). Catalysed by 3-hydroxyacyl-[acyl-carrier protein] dehydratase / trans-2-decenoyl-[acyl-carrier protein] isomerase: CUC76_06420; 3-hydroxyacyl-[acyl-carrier-protein] dehydratase: fabZ.
Step 12: trans-Oct-2-enoyl-[acp] <=> Octanoyl-[acp]. Octanoyl-[acp] + NAD+ <=> trans-Oct-2-enoyl-[acp] + NADH + H+ (R04958, EC 1.3.1.9). Catalysed by enoyl-[acyl-carrier protein] reductase I: CUC76_04265. Alternatively: Octanoyl-[acp] + NADP+ <=> trans-Oct-2-enoyl-[acp] + NADPH + H+ (R04959, EC 1.3.1.10). Catalysed by enoyl-[acyl-carrier protein] reductase I: CUC76_04265.
Step 13: Octanoyl-[acp] + Malonyl-[acyl-carrier protein] <=> 3-Oxodecanoyl-[acp]. Octanoyl-[acp] + Malonyl-[acyl-carrier protein] <=> 3-Oxodecanoyl-[acp] + CO2 + Acyl-carrier protein (R04960, EC 2.3.1.179, 2.3.1.41). Catalysed by 3-oxoacyl-[acyl-carrier-protein] synthase I: CUC76_16995, CUC76_22800; 3-oxoacyl-[acyl-carrier-protein] synthase II: fabF, CUC76_05765, CUC76_16980.
Step 14: 3-Oxodecanoyl-[acp] <=> (3R)-3-Hydroxydecanoyl-[acyl-carrier protein]. (3R)-3-Hydroxydecanoyl-[acyl-carrier protein] + NADP+ <=> 3-Oxodecanoyl-[acp] + NADPH (R04534, EC 1.1.1.100). Catalysed by 3-oxoacyl-[acyl-carrier protein] reductase: CUC76_05775, CUC76_16985, CUC76_21585.
Step 15: (3R)-3-Hydroxydecanoyl-[acyl-carrier protein] <=> trans-Dec-2-enoyl-[acp]. (3R)-3-Hydroxydecanoyl-[acyl-carrier protein] <=> trans-Dec-2-enoyl-[acp] + H2O (R04535, EC 4.2.1.59). Catalysed by 3-hydroxyacyl-[acyl-carrier protein] dehydratase / trans-2-decenoyl-[acyl-carrier protein] isomerase: CUC76_06420; 3-hydroxyacyl-[acyl-carrier-protein] dehydratase: fabZ.
Step 16: trans-Dec-2-enoyl-[acp] <=> Decanoyl-[acp]. Decanoyl-[acp] + NAD+ <=> trans-Dec-2-enoyl-[acp] + NADH + H+ (R04961, EC 1.3.1.9). Catalysed by enoyl-[acyl-carrier protein] reductase I: CUC76_04265. Alternatively: Decanoyl-[acp] + NADP+ <=> trans-Dec-2-enoyl-[acp] + NADPH + H+ (R04962, EC 1.3.1.10). Catalysed by enoyl-[acyl-carrier protein] reductase I: CUC76_04265.
Step 17: Decanoyl-[acp] + Malonyl-[acyl-carrier protein] <=> 3-Oxododecanoyl-[acp]. Decanoyl-[acp] + Malonyl-[acyl-carrier protein] <=> 3-Oxododecanoyl-[acp] + CO2 + Acyl-carrier protein (R04963, EC 2.3.1.179, 2.3.1.41). Catalysed by 3-oxoacyl-[acyl-carrier-protein] synthase I: CUC76_16995, CUC76_22800; 3-oxoacyl-[acyl-carrier-protein] synthase II: fabF, CUC76_05765, CUC76_16980.
Step 18: 3-Oxododecanoyl-[acp] <=> (3R)-3-Hydroxydodecanoyl-[acyl-carrier protein]. (3R)-3-Hydroxydodecanoyl-[acyl-carrier protein] + NADP+ <=> 3-Oxododecanoyl-[acp] + NADPH + H+ (R04964, EC 1.1.1.100). Catalysed by 3-oxoacyl-[acyl-carrier protein] reductase: CUC76_05775, CUC76_16985, CUC76_21585.
Step 19: (3R)-3-Hydroxydodecanoyl-[acyl-carrier protein] <=> trans-Dodec-2-enoyl-[acp]. (3R)-3-Hydroxydodecanoyl-[acyl-carrier protein] <=> trans-Dodec-2-enoyl-[acp] + H2O (R04965, EC 4.2.1.59). Catalysed by 3-hydroxyacyl-[acyl-carrier protein] dehydratase / trans-2-decenoyl-[acyl-carrier protein] isomerase: CUC76_06420; 3-hydroxyacyl-[acyl-carrier-protein] dehydratase: fabZ.
Step 20: trans-Dodec-2-enoyl-[acp] <=> Dodecanoyl-[acyl-carrier protein]. Dodecanoyl-[acyl-carrier protein] + NAD+ <=> trans-Dodec-2-enoyl-[acp] + NADH + H+ (R04724, EC 1.3.1.9). Catalysed by enoyl-[acyl-carrier protein] reductase I: CUC76_04265. Alternatively: Dodecanoyl-[acyl-carrier protein] + NADP+ <=> trans-Dodec-2-enoyl-[acp] + NADPH + H+ (R04725, EC 1.3.1.10). Catalysed by enoyl-[acyl-carrier protein] reductase I: CUC76_04265.
Step 21: Dodecanoyl-[acyl-carrier protein] + Malonyl-[acyl-carrier protein] <=> 3-Oxotetradecanoyl-[acp]. Dodecanoyl-[acyl-carrier protein] + Malonyl-[acyl-carrier protein] <=> 3-Oxotetradecanoyl-[acp] + CO2 + Acyl-carrier protein (R04726, EC 2.3.1.179, 2.3.1.41). Catalysed by 3-oxoacyl-[acyl-carrier-protein] synthase I: CUC76_16995, CUC76_22800; 3-oxoacyl-[acyl-carrier-protein] synthase II: fabF, CUC76_05765, CUC76_16980.
Step 22: 3-Oxotetradecanoyl-[acp] <=> (3R)-3-Hydroxytetradecanoyl-[acyl-carrier protein]. (3R)-3-Hydroxytetradecanoyl-[acyl-carrier protein] + NADP+ <=> 3-Oxotetradecanoyl-[acp] + NADPH + H+ (R04566, EC 1.1.1.100). Catalysed by 3-oxoacyl-[acyl-carrier protein] reductase: CUC76_05775, CUC76_16985, CUC76_21585.
Step 23: (3R)-3-Hydroxytetradecanoyl-[acyl-carrier protein] <=> trans-Tetradec-2-enoyl-[acp]. (3R)-3-Hydroxytetradecanoyl-[acyl-carrier protein] <=> trans-Tetradec-2-enoyl-[acp] + H2O (R04568, EC 4.2.1.59). Catalysed by 3-hydroxyacyl-[acyl-carrier protein] dehydratase / trans-2-decenoyl-[acyl-carrier protein] isomerase: CUC76_06420; 3-hydroxyacyl-[acyl-carrier-protein] dehydratase: fabZ.
Step 24: trans-Tetradec-2-enoyl-[acp] <=> Tetradecanoyl-[acp]. Tetradecanoyl-[acp] + NAD+ <=> trans-Tetradec-2-enoyl-[acp] + NADH + H+ (R04966, EC 1.3.1.9). Catalysed by enoyl-[acyl-carrier protein] reductase I: CUC76_04265. Alternatively: Tetradecanoyl-[acp] + NADP+ <=> trans-Tetradec-2-enoyl-[acp] + NADPH + H+ (R04967, EC 1.3.1.10). Catalysed by enoyl-[acyl-carrier protein] reductase I: CUC76_04265.
Step 25: Tetradecanoyl-[acp] + Malonyl-[acyl-carrier protein] <=> 3-Oxohexadecanoyl-[acp]. Tetradecanoyl-[acp] + Malonyl-[acyl-carrier protein] <=> 3-Oxohexadecanoyl-[acp] + CO2 + Acyl-carrier protein (R04968, EC 2.3.1.179, 2.3.1.41). Catalysed by 3-oxoacyl-[acyl-carrier-protein] synthase I: CUC76_16995, CUC76_22800; 3-oxoacyl-[acyl-carrier-protein] synthase II: fabF, CUC76_05765, CUC76_16980.
Step 26: 3-Oxohexadecanoyl-[acp] <=> (3R)-3-Hydroxypalmitoyl-[acyl-carrier protein]. (3R)-3-Hydroxypalmitoyl-[acyl-carrier protein] + NADP+ <=> 3-Oxohexadecanoyl-[acp] + NADPH + H+ (R04543, EC 1.1.1.100). Catalysed by 3-oxoacyl-[acyl-carrier protein] reductase: CUC76_05775, CUC76_16985, CUC76_21585.
Step 27: (3R)-3-Hydroxypalmitoyl-[acyl-carrier protein] <=> trans-Hexadec-2-enoyl-[acp]. (3R)-3-Hydroxypalmitoyl-[acyl-carrier protein] <=> trans-Hexadec-2-enoyl-[acp] + H2O (R04544, EC 4.2.1.59). Catalysed by 3-hydroxyacyl-[acyl-carrier protein] dehydratase / trans-2-decenoyl-[acyl-carrier protein] isomerase: CUC76_06420; 3-hydroxyacyl-[acyl-carrier-protein] dehydratase: fabZ.
Step 28: trans-Hexadec-2-enoyl-[acp] <=> Hexadecanoyl-[acp]. Hexadecanoyl-[acp] + NAD+ <=> trans-Hexadec-2-enoyl-[acp] + NADH + H+ (R04969, EC 1.3.1.9). Catalysed by enoyl-[acyl-carrier protein] reductase I: CUC76_04265. Alternatively: Hexadecanoyl-[acp] + NADP+ <=> trans-Hexadec-2-enoyl-[acp] + NADPH + H+ (R04970, EC 1.3.1.10). Catalysed by enoyl-[acyl-carrier protein] reductase I: CUC76_04265.

Reaction sequence 2 (genes listed for only part of it):
Step 1: Palmitoyl-CoA <=> trans-Hexadec-2-enoyl-CoA. Palmitoyl-CoA + FAD <=> trans-Hexadec-2-enoyl-CoA + FADH2 (R01279, EC 1.3.99.-). Catalysed by acyl-CoA dehydrogenase: fadE (CUC76_10425).
Step 2: trans-Hexadec-2-enoyl-CoA <=> (S)-3-Hydroxyhexadecanoyl-CoA. (S)-3-Hydroxyhexadecanoyl-CoA <=> trans-Hexadec-2-enoyl-CoA + H2O (R04738, EC 4.2.1.17). Catalysed by enoyl-CoA hydratase: CUC76_03680; 3-hydroxyacyl-CoA dehydrogenase / enoyl-CoA hydratase / 3-hydroxybutyryl-CoA epimerase: CUC76_22750; 3-hydroxyacyl-CoA dehydrogenase / enoyl-CoA hydratase / 3-hydroxybutyryl-CoA epimerase / enoyl-CoA isomerase: fadB (CUC76_14410).
Step 3: (S)-3-Hydroxyhexadecanoyl-CoA <=> 3-Oxopalmitoyl-CoA. (S)-3-Hydroxyhexadecanoyl-CoA + NAD+ <=> 3-Oxopalmitoyl-CoA + NADH + H+ (R04737, EC 1.1.1.35). Catalysed by 3-hydroxyacyl-CoA dehydrogenase / enoyl-CoA hydratase / 3-hydroxybutyryl-CoA epimerase: CUC76_22750; 3-hydroxyacyl-CoA dehydrogenase / enoyl-CoA hydratase / 3-hydroxybutyryl-CoA epimerase / enoyl-CoA isomerase: fadB.
Step 4: 3-Oxopalmitoyl-CoA <=> Tetradecanoyl-CoA + Acetyl-CoA. Tetradecanoyl-CoA + Acetyl-CoA <=> CoA + 3-Oxopalmitoyl-CoA (R03991, EC 2.3.1.16). Catalysed by acetyl-CoA acyltransferase: fadA (CUC76_14415), fadI (CUC76_22745).
Step 5: Tetradecanoyl-CoA <=> trans-Tetradec-2-enoyl-CoA. Tetradecanoyl-CoA + FAD <=> trans-Tetradec-2-enoyl-CoA + FADH2 (R03990, EC 1.3.99.-). Catalysed by acyl-CoA dehydrogenase: fadE.
Step 6: trans-Tetradec-2-enoyl-CoA <=> (S)-3-Hydroxytetradecanoyl-CoA. (S)-3-Hydroxytetradecanoyl-CoA <=> trans-Tetradec-2-enoyl-CoA + H2O (R04740, EC 4.2.1.17). Catalysed by enoyl-CoA hydratase: CUC76_03680; 3-hydroxyacyl-CoA dehydrogenase / enoyl-CoA hydratase / 3-hydroxybutyryl-CoA epimerase: CUC76_22750; 3-hydroxyacyl-CoA dehydrogenase / enoyl-CoA hydratase / 3-hydroxybutyryl-CoA epimerase / enoyl-CoA isomerase: fadB.
Step 7: (S)-3-Hydroxytetradecanoyl-CoA <=> 3-Oxotetradecanoyl-CoA. (S)-3-Hydroxytetradecanoyl-CoA + NAD+ <=> 3-Oxotetradecanoyl-CoA + NADH (R04739, EC 1.1.1.35). Catalysed by 3-hydroxyacyl-CoA dehydrogenase / enoyl-CoA hydratase / 3-hydroxybutyryl-CoA epimerase: CUC76_22750; 3-hydroxyacyl-CoA dehydrogenase / enoyl-CoA hydratase / 3-hydroxybutyryl-CoA epimerase / enoyl-CoA isomerase: fadB.
Step 8: 3-Oxotetradecanoyl-CoA <=> Lauroyl-CoA + Acetyl-CoA. Lauroyl-CoA + Acetyl-CoA <=> CoA + 3-Oxotetradecanoyl-CoA (R03858, EC 2.3.1.16). Catalysed by acetyl-CoA acyltransferase: fadA, fadI.
Step 9: Lauroyl-CoA <=> 2-trans-Dodecenoyl-CoA. Lauroyl-CoA + FAD <=> 2-trans-Dodecenoyl-CoA + FADH2 (R03857, EC 1.3.99.-). Catalysed by acyl-CoA dehydrogenase: fadE.
Step 10: 2-trans-Dodecenoyl-CoA <=> (S)-3-Hydroxydodecanoyl-CoA. (S)-3-Hydroxydodecanoyl-CoA <=> 2-trans-Dodecenoyl-CoA + H2O (R04170, EC 4.2.1.17). Catalysed by enoyl-CoA hydratase: CUC76_03680; 3-hydroxyacyl-CoA dehydrogenase / enoyl-CoA hydratase / 3-hydroxybutyryl-CoA epimerase: CUC76_22750; 3-hydroxyacyl-CoA dehydrogenase / enoyl-CoA hydratase / 3-hydroxybutyryl-CoA epimerase / enoyl-CoA isomerase: fadB.
Step 11: (S)-3-Hydroxydodecanoyl-CoA <=> 3-Oxododecanoyl-CoA. (S)-3-Hydroxydodecanoyl-CoA + NAD+ <=> 3-Oxododecanoyl-CoA + NADH + H+ (R04741, EC 1.1.1.35). Catalysed by 3-hydroxyacyl-CoA dehydrogenase / enoyl-CoA hydratase / 3-hydroxybutyryl-CoA epimerase: CUC76_22750; 3-hydroxyacyl-CoA dehydrogenase / enoyl-CoA hydratase / 3-hydroxybutyryl-CoA epimerase / enoyl-CoA isomerase: fadB.
Step 12: 3-Oxododecanoyl-CoA <=> Decanoyl-CoA + Acetyl-CoA. Decanoyl-CoA + Acetyl-CoA <=> CoA + 3-Oxododecanoyl-CoA (R04742, EC 2.3.1.16). Catalysed by acetyl-CoA acyltransferase: fadA, fadI.
Step 13: Decanoyl-CoA <=> trans-Dec-2-enoyl-CoA. Decanoyl-CoA + FAD <=> trans-Dec-2-enoyl-CoA + FADH2 (R04754, EC 1.3.99.-). Catalysed by acyl-CoA dehydrogenase: fadE.
Step 14: trans-Dec-2-enoyl-CoA <=> (S)-Hydroxydecanoyl-CoA. (S)-Hydroxydecanoyl-CoA <=> trans-Dec-2-enoyl-CoA + H2O (R04744, EC 4.2.1.17). Catalysed by enoyl-CoA hydratase: CUC76_03680; 3-hydroxyacyl-CoA dehydrogenase / enoyl-CoA hydratase / 3-hydroxybutyryl-CoA epimerase: CUC76_22750; 3-hydroxyacyl-CoA dehydrogenase / enoyl-CoA hydratase / 3-hydroxybutyryl-CoA epimerase / enoyl-CoA isomerase: fadB.
Step 15: (S)-Hydroxydecanoyl-CoA <=> 3-Oxodecanoyl-CoA. Reaction R04743. No gene is listed for this step.
Step 16: 3-Oxodecanoyl-CoA <=> Octanoyl-CoA + Acetyl-CoA. Octanoyl-CoA + Acetyl-CoA <=> CoA + 3-Oxodecanoyl-CoA (R03778, EC 2.3.1.16). Catalysed by acetyl-CoA acyltransferase: fadA, fadI.
Step 17: Octanoyl-CoA <=> trans-Oct-2-enoyl-CoA. Octanoyl-CoA + FAD <=> trans-Oct-2-enoyl-CoA + FADH2 (R03777, EC 1.3.99.-). Catalysed by acyl-CoA dehydrogenase: fadE.
Step 18: trans-Oct-2-enoyl-CoA <=> (S)-3-Hydroxyoctanoyl-CoA. (S)-3-Hydroxyoctanoyl-CoA <=> trans-Oct-2-enoyl-CoA + H2O (R04746, EC 4.2.1.17). Catalysed by enoyl-CoA hydratase: CUC76_03680; 3-hydroxyacyl-CoA dehydrogenase / enoyl-CoA hydratase / 3-hydroxybutyryl-CoA epimerase: CUC76_22750; 3-hydroxyacyl-CoA dehydrogenase / enoyl-CoA hydratase / 3-hydroxybutyryl-CoA epimerase / enoyl-CoA isomerase: fadB.
Step 19: (S)-3-Hydroxyoctanoyl-CoA <=> 3-Oxooctanoyl-CoA. (S)-3-Hydroxyoctanoyl-CoA + NAD+ <=> 3-Oxooctanoyl-CoA + NADH + H+ (R04745, EC 1.1.1.35). Catalysed by 3-hydroxyacyl-CoA dehydrogenase / enoyl-CoA hydratase / 3-hydroxybutyryl-CoA epimerase: CUC76_22750; 3-hydroxyacyl-CoA dehydrogenase / enoyl-CoA hydratase / 3-hydroxybutyryl-CoA epimerase / enoyl-CoA isomerase: fadB.
Step 20: 3-Oxooctanoyl-CoA <=> Hexanoyl-CoA + Acetyl-CoA. Hexanoyl-CoA + Acetyl-CoA <=> CoA + 3-Oxooctanoyl-CoA (R04747, EC 2.3.1.16). Catalysed by acetyl-CoA acyltransferase: fadA, fadI.
Step 21: Hexanoyl-CoA <=> trans-Hex-2-enoyl-CoA. Hexanoyl-CoA + FAD <=> trans-Hex-2-enoyl-CoA + FADH2 (R04751, EC 1.3.99.-). Catalysed by acyl-CoA dehydrogenase: fadE.
Step 22: trans-Hex-2-enoyl-CoA <=> (S)-Hydroxyhexanoyl-CoA. (S)-Hydroxyhexanoyl-CoA <=> trans-Hex-2-enoyl-CoA + H2O (R04749, EC 4.2.1.17). Catalysed by enoyl-CoA hydratase: CUC76_03680; 3-hydroxyacyl-CoA dehydrogenase / enoyl-CoA hydratase / 3-hydroxybutyryl-CoA epimerase: CUC76_22750; 3-hydroxyacyl-CoA dehydrogenase / enoyl-CoA hydratase / 3-hydroxybutyryl-CoA epimerase / enoyl-CoA isomerase: fadB.
Step 23: (S)-Hydroxyhexanoyl-CoA <=> 3-Oxohexanoyl-CoA. (S)-Hydroxyhexanoyl-CoA + NAD+ <=> 3-Oxohexanoyl-CoA + NADH + H+ (R04748, EC 1.1.1.35). Catalysed by 3-hydroxyacyl-CoA dehydrogenase / enoyl-CoA hydratase / 3-hydroxybutyryl-CoA epimerase: CUC76_22750; 3-hydroxyacyl-CoA dehydrogenase / enoyl-CoA hydratase / 3-hydroxybutyryl-CoA epimerase / enoyl-CoA isomerase: fadB.
Step 24: 3-Oxohexanoyl-CoA <=> Butanoyl-CoA + Acetyl-CoA. Acetyl-CoA + Butanoyl-CoA <=> CoA + 3-Oxohexanoyl-CoA (R01177, EC 2.3.1.16, 2.3.1.9). Catalysed by acetyl-CoA C-acetyltransferase: CUC76_00745, CUC76_03570, CUC76_19955; acetyl-CoA acyltransferase: fadA, fadI.
Step 25: Butanoyl-CoA <=> Crotonoyl-CoA. Butanoyl-CoA + FAD <=> FADH2 + Crotonoyl-CoA (R01175, EC 1.3.99.-). Catalysed by acyl-CoA dehydrogenase: fadE.
Step 26: Crotonoyl-CoA <=> (S)-3-Hydroxybutanoyl-CoA. (S)-3-Hydroxybutanoyl-CoA <=> Crotonoyl-CoA + H2O (R03026, EC 4.2.1.17). Catalysed by enoyl-CoA hydratase: CUC76_03680; 3-hydroxyacyl-CoA dehydrogenase / enoyl-CoA hydratase / 3-hydroxybutyryl-CoA epimerase: CUC76_22750; 3-hydroxyacyl-CoA dehydrogenase / enoyl-CoA hydratase / 3-hydroxybutyryl-CoA epimerase / enoyl-CoA isomerase: fadB.
Step 27: (S)-3-Hydroxybutanoyl-CoA <=> Acetoacetyl-CoA. (S)-3-Hydroxybutanoyl-CoA + NAD+ <=> Acetoacetyl-CoA + NADH + H+ (R01975, EC 1.1.1.35). Catalysed by 3-hydroxyacyl-CoA dehydrogenase / enoyl-CoA hydratase / 3-hydroxybutyryl-CoA epimerase: CUC76_22750; 3-hydroxyacyl-CoA dehydrogenase / enoyl-CoA hydratase / 3-hydroxybutyryl-CoA epimerase / enoyl-CoA isomerase: fadB.
Step 28: Acetoacetyl-CoA <=> Acetyl-CoA. 2 Acetyl-CoA <=> CoA + Acetoacetyl-CoA (R00238, EC 2.3.1.16, 2.3.1.9). Catalysed by acetyl-CoA C-acetyltransferase: CUC76_00745, CUC76_03570, CUC76_19955; acetyl-CoA acyltransferase: fadA, fadI.

Reaction sequence 3 (genes listed for only part of it):
Step 1: GTP <=> Formamidopyrimidine nucleoside triphosphate. GTP + H2O <=> Formamidopyrimidine nucleoside triphosphate (R00428, EC 3.5.4.16). Catalysed by GTP cyclohydrolase IA: CUC76_23495.
Step 2: Formamidopyrimidine nucleoside triphosphate <=> 2,5-Diaminopyrimidine nucleoside triphosphate. Formamidopyrimidine nucleoside triphosphate + H2O <=> 2,5-Diaminopyrimidine nucleoside triphosphate + Formate (R05046, EC 3.5.4.16). Catalysed by GTP cyclohydrolase IA: CUC76_23495.
Step 3: 2,5-Diaminopyrimidine nucleoside triphosphate <=> 2,5-Diamino-6-(5'-triphosphoryl-3',4'-trihydroxy-2'-oxopentyl)-amino-4-oxopyrimidine (R05048, EC 3.5.4.16). Catalysed by GTP cyclohydrolase IA: CUC76_23495.
Step 4: 2,5-Diamino-6-(5'-triphosphoryl-3',4'-trihydroxy-2'-oxopentyl)-amino-4-oxopyrimidine <=> 7,8-Dihydroneopterin 3'-triphosphate. 7,8-Dihydroneopterin 3'-triphosphate + H2O <=> 2,5-Diamino-6-(5'-triphosphoryl-3',4'-trihydroxy-2'-oxopentyl)-amino-4-oxopyrimidine (R04639, EC 3.5.4.16). Catalysed by GTP cyclohydrolase IA: CUC76_23495.
Step 5: 7,8-Dihydroneopterin 3'-triphosphate <=> Dihydroneopterin phosphate. 7,8-Dihydroneopterin 3'-triphosphate + H2O <=> Dihydroneopterin phosphate + Diphosphate (R04638, EC 3.6.1.67). Catalysed by dihydroneopterin triphosphate diphosphatase: CUC76_24605.
Step 6: Dihydroneopterin phosphate <=> 7,8-Dihydroneopterin. Reaction R04621. No gene is listed for this step.
Alternative to steps 5-6: 7,8-Dihydroneopterin 3'-triphosphate <=> 7,8-Dihydroneopterin. 7,8-Dihydroneopterin 3'-triphosphate + 3 H2O <=> 7,8-Dihydroneopterin + 3 Orthophosphate (R04620, EC 3.1.3.1). Catalysed by alkaline phosphatase: CUC76_09955.
Step 7: 7,8-Dihydroneopterin <=> 6-(Hydroxymethyl)-7,8-dihydropterin. 7,8-Dihydroneopterin <=> Glycolaldehyde + 6-(Hydroxymethyl)-7,8-dihydropterin (R03504, EC 4.1.2.25). Catalysed by 7,8-dihydroneopterin aldolase/epimerase/oxygenase: folB (CUC76_18985).
Step 8: 6-(Hydroxymethyl)-7,8-dihydropterin <=> 6-Hydroxymethyl-7,8-dihydropterin diphosphate. ATP + 6-(Hydroxymethyl)-7,8-dihydropterin <=> AMP + 6-Hydroxymethyl-7,8-dihydropterin diphosphate (R03503, EC 2.7.6.3). Catalysed by 2-amino-4-hydroxy-6-hydroxymethyldihydropteridine diphosphokinase: CUC76_10920.
Step 9: From the product of step 7: 6-(Hydroxymethyl)-7,8-dihydropterin <=> Dihydropteroate. 6-(Hydroxymethyl)-7,8-dihydropterin + 4-Aminobenzoate <=> Dihydropteroate + H2O (R03066, EC 2.5.1.15). Catalysed by dihydropteroate synthase: CUC76_18370.
Step 10: From the product of step 8: 6-Hydroxymethyl-7,8-dihydropterin diphosphate <=> Dihydropteroate. 6-Hydroxymethyl-7,8-dihydropterin diphosphate + 4-Aminobenzoate <=> Diphosphate + Dihydropteroate (R03067, EC 2.5.1.15). Catalysed by dihydropteroate synthase: CUC76_18370.
Step 11: Dihydropteroate <=> Dihydrofolate. ATP + Dihydropteroate + L-Glutamate <=> ADP + Orthophosphate + Dihydrofolate (R02237, EC 6.3.2.12, 6.3.2.17). Catalysed by dihydrofolate synthase / folylpolyglutamate synthase: CUC76_22840.
Step 12: Dihydrofolate <=> Tetrahydrofolate. Tetrahydrofolate + NAD+ <=> Dihydrofolate + NADH + H+ (R00936, EC 1.5.1.3). Catalysed by dihydrofolate reductase: CUC76_11440; dihydromonapterin reductase / dihydrofolate reductase: CUC76_03400. Alternatively: Tetrahydrofolate + NADP+ <=> Dihydrofolate + NADPH + H+ (R00939, EC 1.5.1.3). Catalysed by dihydrofolate reductase: CUC76_11440; dihydromonapterin reductase / dihydrofolate reductase: CUC76_03400.

Reaction sequence 4:
Step 1: Acetyl-CoA + Oxaloacetate <=> Citrate. Citrate + CoA <=> Acetyl-CoA + H2O + Oxaloacetate (R00351, EC 2.3.3.1). Catalysed by citrate synthase: gltA (CUC76_07720), gltA (CUC76_09010).
Step 2: Citrate <=> Isocitrate. Citrate <=> cis-Aconitate + H2O (R01325, EC 4.2.1.3). Catalysed by aconitate hydratase: acnA (CUC76_04325); aconitate hydratase 2 / 2-methylisocitrate dehydratase: acnB (CUC76_11010). Then: Isocitrate <=> cis-Aconitate + H2O (R01900, EC 4.2.1.3). Catalysed by aconitate hydratase: acnA; aconitate hydratase 2 / 2-methylisocitrate dehydratase: acnB. Alternatively: Citrate <=> Isocitrate (R01324, EC 4.2.1.3). Catalysed by aconitate hydratase: acnA; aconitate hydratase 2 / 2-methylisocitrate dehydratase: acnB.
Step 3: Isocitrate <=> 2-Oxoglutarate. Isocitrate + NADP+ <=> Oxalosuccinate + NADPH + H+ (R01899, EC 1.1.1.42). Catalysed by isocitrate dehydrogenase: CUC76_05535. Then: Oxalosuccinate <=> 2-Oxoglutarate + CO2 (R00268, EC 1.1.1.42). Catalysed by isocitrate dehydrogenase: CUC76_05535. Alternatively: Isocitrate + NADP+ <=> 2-Oxoglutarate + CO2 + NADPH + H+ (R00267, EC 1.1.1.42). Catalysed by isocitrate dehydrogenase: CUC76_05535.
Step 4: 2-Oxoglutarate + Enzyme N6-(lipoyl)lysine => [Dihydrolipoyllysine-residue succinyltransferase] S-succinyldihydrolipoyllysine. 2-Oxoglutarate + Thiamin diphosphate <=> 3-Carboxy-1-hydroxypropyl-ThPP + CO2 (R00621, EC 1.2.4.2). Catalysed by 2-oxoglutarate dehydrogenase E1 component: CUC76_07685. Then: 3-Carboxy-1-hydroxypropyl-ThPP + Enzyme N6-(lipoyl)lysine <=> [Dihydrolipoyllysine-residue succinyltransferase] S-succinyldihydrolipoyllysine + Thiamin diphosphate (R03316, EC 1.2.4.2). Catalysed by 2-oxoglutarate dehydrogenase E1 component: CUC76_07685. Alternatively: 2-Oxoglutarate + Enzyme N6-(lipoyl)lysine <=> [Dihydrolipoyllysine-residue succinyltransferase] S-succinyldihydrolipoyllysine + CO2 (R01700, EC 1.2.4.2). Catalysed by 2-oxoglutarate dehydrogenase E1 component: CUC76_07685.
Step 5: [Dihydrolipoyllysine-residue succinyltransferase] S-succinyldihydrolipoyllysine => Succinyl-CoA + Enzyme N6-(dihydrolipoyl)lysine. Succinyl-CoA + Enzyme N6-(dihydrolipoyl)lysine <=> CoA + [Dihydrolipoyllysine-residue succinyltransferase] S-succinyldihydrolipoyllysine (R02570, EC 2.3.1.61). Catalysed by 2-oxoglutarate dehydrogenase E2 component (dihydrolipoamide succinyltransferase): CUC76_07680.
Step 6: Enzyme N6-(dihydrolipoyl)lysine <=> Enzyme N6-(lipoyl)lysine. Enzyme N6-(dihydrolipoyl)lysine + NAD+ <=> Enzyme N6-(lipoyl)lysine + NADH + H+ (R07618, EC 1.8.1.4). Catalysed by dihydrolipoyl dehydrogenase: lpdA (CUC76_10275), lpdA (CUC76_11035).
Step 7: Succinyl-CoA <=> Succinate. ATP + Succinate + CoA <=> ADP + Orthophosphate + Succinyl-CoA (R00405, EC 6.2.1.5). Catalysed by succinyl-CoA synthetase alpha subunit: CUC76_07670; succinyl-CoA synthetase beta subunit: CUC76_07675.
Step 8: Succinate <=> Fumarate. Quinone + Succinate <=> Hydroquinone + Fumarate (R02164, EC 1.3.5.1). Catalysed by succinate dehydrogenase flavoprotein subunit: CUC76_07695; succinate dehydrogenase iron-sulfur subunit: sdhB (CUC76_07690); succinate dehydrogenase cytochrome b subunit: sdhC (CUC76_07705); succinate dehydrogenase membrane anchor subunit: sdhD (CUC76_07700); succinate dehydrogenase flavoprotein subunit: CUC76_13305; succinate dehydrogenase iron-sulfur subunit: CUC76_13310; succinate dehydrogenase subunit C: CUC76_13315; succinate dehydrogenase subunit D: CUC76_13320.
Step 9: Fumarate <=> (S)-Malate. (S)-Malate <=> Fumarate + H2O (R01082, EC 4.2.1.2). Catalysed by fumarate hydratase D: CUC76_00330; fumarate hydratase, class I: CUC76_03270, CUC76_03435; fumarate hydratase, class II: fumC (CUC76_03430).
Step 10: (S)-Malate <=> Oxaloacetate. (S)-Malate + NAD+ <=> Oxaloacetate + NADH + H+ (R00342, EC 1.1.1.37). Catalysed by malate dehydrogenase: CUC76_18090. Alternatively: (S)-Malate + Quinone <=> Oxaloacetate + Hydroquinone (R00361, EC 1.1.5.4). Catalysed by malate dehydrogenase (quinone): mqo (CUC76_03225), mqo (CUC76_23270).

Reaction sequence 5:
Step 1: 5-Phospho-alpha-D-ribose 1-diphosphate + L-Glutamine <=> 5-Phosphoribosylamine. 5-Phosphoribosylamine + Diphosphate + L-Glutamate <=> L-Glutamine + 5-Phospho-alpha-D-ribose 1-diphosphate + H2O (R01072, EC 2.4.2.14). Catalysed by amidophosphoribosyltransferase: CUC76_22855.
Step 2: 5-Phosphoribosylamine <=> 5'-Phosphoribosylglycinamide. ATP + 5-Phosphoribosylamine + Glycine <=> ADP + Orthophosphate + 5'-Phosphoribosylglycinamide (R04144, EC 6.3.4.13). Catalysed by phosphoribosylamine---glycine ligase: CUC76_14160.
Step 3: 5'-Phosphoribosylglycinamide <=> 5'-Phosphoribosyl-N-formylglycinamide. 10-Formyltetrahydrofolate + 5'-Phosphoribosylglycinamide <=> Tetrahydrofolate + 5'-Phosphoribosyl-N-formylglycinamide (R04325, EC 2.1.2.2). Catalysed by phosphoribosylglycinamide formyltransferase 1: CUC76_22235. Alternatively: Formate + ATP + 5'-Phosphoribosylglycinamide <=> ADP + Orthophosphate + 5'-Phosphoribosyl-N-formylglycinamide (R06974, EC 6.3.1.21). Catalysed by phosphoribosylglycinamide formyltransferase 2: CUC76_24710.
Step 4: 5'-Phosphoribosyl-N-formylglycinamide <=> 2-(Formamido)-N1-(5'-phosphoribosyl)acetamidine. ATP + 5'-Phosphoribosyl-N-formylglycinamide + L-Glutamine + H2O <=> ADP + Orthophosphate + 2-(Formamido)-N1-(5'-phosphoribosyl)acetamidine + L-Glutamate (R04463, EC 6.3.5.3). Catalysed by phosphoribosylformylglycinamidine synthase: CUC76_21980.
Step 5: 2-(Formamido)-N1-(5'-phosphoribosyl)acetamidine <=> Aminoimidazole ribotide. ATP + 2-(Formamido)-N1-(5'-phosphoribosyl)acetamidine <=> ADP + Orthophosphate + Aminoimidazole ribotide (R04208, EC 6.3.3.1). Catalysed by phosphoribosylformylglycinamidine cyclo-ligase: CUC76_22240.

The pathway described above: Metabolic pathways - Enterobacteriaceae bacterium S05
KEGG pathway ebu01100
Class: Pathway map
